AGORA2 Proteus mirabilis C05028: Xenobiotics metabolism
Organism: Proteus mirabilis C05028
30 reactions and 28 genes.
Reactions are grouped by the subsystem they have in other AGORA2 strains.

1. alcophosphamide:NAD+ oxidoreductase
   Aldophosphamide + H+ + NADH ⇌ Alcophosphamide + NAD+  (cytoplasm)
   Genes: WP_017628450.1 or WP_012368518.1 or WP_004245865.1 or D491_RS0110605 or D491_RS0103970

2. 2-carboxybenzaldehyde dehydrogenase
   H2O + NAD+ + o-Formylbenzoic acid ⇌ 2 H+ + NADH + Phthalate  (cytoplasm)
   Genes: D491_RS0115035 or WP_004249769.1 or WP_004243737.1

3. 2-chloro-2,5-dihydro-5-oxofuran-2-acetate lyase
   H+ + 2,3,5-Trichloro-cis,cis-muconate ⇌ Hydrochloric Acid + 2,5-Dichloro-carboxymethylenebut-2-en-4-olide  (cytoplasm)
   Genes: WP_004246931.1

4. 3-Chloro-cis,cis-muconate cycloisomerisation
   3-Chloro-cis,cis-muconate + H+ ⇌ Hydrochloric Acid + 4-Carboxymethylenebut-2-en-4-olide  (cytoplasm)
   Genes: WP_004246931.1

5. 2,5-Dichloro-cis,cis-muconate synthase
   Hydrochloric Acid + trans-2-Chlorodienelactone ⇌ 2,5-Dichloro-cis,cis-muconate + H+  (cytoplasm)
   Genes: WP_004246931.1

6. Dichloromethane chloride-lyase (chloride-hydrolysing)
   Dichloromethane + H2O ⇌ 2 Hydrochloric Acid + formaldehyde  (cytoplasm)
   Genes: D491_RS0116505 or WP_017628773.1 or WP_004251474.1 or D491_RS0112610 or WP_004245571.1 or D491_RS0106300

7. formaldehyde:NAD+ oxidoreductase (mycothiol-formylating)
   formaldehyde + Mycothiol + NAD+ ⇌ H+ + NADH + S-Formylmycothiol  (cytoplasm)
   Genes: D491_RS0115035 or WP_004249769.1 or WP_004243737.1

8. cis-3-Chloro-2-propene-1-ol:NAD+ oxidoreductase
   cis-3-Chloro-2-propene-1-ol + NAD+ ⇌ cis-3-Chloroallyl aldehyde + H+ + NADH  (cytoplasm)
   Genes: WP_004245865.1 or D491_RS0103970 or D491_RS0110605 or WP_017628450.1 or WP_012368518.1

9. 5-deoxy-5-fluorocytidine aminohydrolase
   5-Deoxy-5-fluorocytidine + H2O + H+ ⇌ 5-Deoxy-5-fluorouridine + Ammonium  (cytoplasm)
   Genes: D491_RS0100710

10. ATP:5-fluorodeoxyuridine 5-phosphotransferase
   5-Fluorodeoxyuridine + ATP ⇌ 5-Fluorodeoxyuridine monophosphate + ADP  (cytoplasm)
   Genes: WP_017627875.1

11. 5-fluoromuconolactone lyase (decyclizing)
   2-Fluoro-cis,cis-muconate + H+ ⇌ 5-Fluoromuconolactone  (cytoplasm)
   Genes: WP_004246931.1

12. 5-fluorouridine monophosphate:diphosphate phospho-alpha-D-ribosyl-transferase
   5-Fluorouracil + H+ + 5-Phospho-alpha-D-ribose 1-diphosphate ⇌ 5-Fluorouridine monophosphate + Diphosphate  (cytoplasm)
   Genes: D491_RS0102380 or WP_004243730.1

13. ATP:guanidinoethyyl-methyl-phosphate phosphotransferase
   ATP + Guanidinoethyl methyl phosphate ⇌ ADP + H+ + N-Phosphoguanidinoethyl methyl phosphate  (cytoplasm)
   Genes: D491_RS0103475

14. Trichloroethanol:NAD+ Oxidoreductase, EC 1.1.1.1
   Chloral Hydrate + H+ + NADH → Trichloroethanol + H2O + NAD+  (cytoplasm)
   Genes: WP_004245865.1 or D491_RS0103970 or D491_RS0110605 or WP_017628450.1 or WP_012368518.1

15. 4-Hydroxymethylsalicylaldehyde: NAD+ Oxidoreductase
   2-Hydroxy-4-hydroxymethyl-benzaldehyde + H2O + NAD+ ⇌ 4-Hydroxymethylsalicylate + 2 H+ + NADH  (cytoplasm)
   Genes: WP_004249769.1 or WP_004243737.1 or D491_RS0115035

16. 1-Hydroxy-2-naphthaldehyde: NAD+ Oxidoreductase
   1-Hydroxy-2-naphthaldehyde + H2O + NAD+ ⇌ 1-Hydroxy-2-naphthoate + 2 H+ + NADH  (cytoplasm)
   Genes: D491_RS0115035 or WP_004243737.1 or WP_004249769.1

17. 2-hydroxy-6-oxocyclohexane-1-carbonyl-CoA hydrolase (decyclizing)
   6-Oxo-2-hydroxycyclohexane-1-carboxyl-CoA + H2O ⇌ 3-Hydroxypimelyl-CoA + H+  (cytoplasm)
   Genes: WP_017628834.1 or D491_RS0117065

18. 4-hydroxy-5-phenyltetrahydro-1,3-oxazin-2-one:NAD+ oxidoreductase
   4-Hydroxy-5-phenyltetrahydro-1,3-oxazin-2-one + NAD+ ⇌ 5-Phenyl-1,3-oxazinane-2,4-dione + H+ + NADH  (cytoplasm)
   Genes: WP_004245865.1 or D491_RS0103970 or D491_RS0110605 or WP_017628450.1 or WP_012368518.1

19. 3-Isopropylbut-3-enoyl-CoA thioesterase
   3-Isopropylbut-3-enoyl-CoA + H2O ⇌ 3-Isopropylbut-3-enoic acid + CoA + 2 H+  (cytoplasm)
   Genes: WP_017628834.1 or D491_RS0117065

20. 2-Ketocyclohexane-1-carboxyl-CoA Hydrolase
   2-Oxocyclohexane-1-carbonyl-CoA + H2O ⇌ 2 H+ + Pimeloyl-CoA  (cytoplasm)
   Genes: D491_RS0117065 or WP_017628834.1

21. ATP:5-methyldeoxycytidine-5-phosphate phosphotransferase
   ATP + Deoxy-5-methylcytidylate ⇌ 5-Methyldeoxycytidine diphosphate + ADP  (cytoplasm)
   Genes: WP_004245471.1

22. 3-Methylsalicylaldehyde: NAD+ Oxidoreductase
   H2O + 2-Hydroxy-3-methylbenzaldehyde + NAD+ ⇌ 3-Methylsalicylate + 2 H+ + NADH  (cytoplasm)
   Genes: D491_RS0115035 or WP_004249769.1 or WP_004243737.1

23. 1-Naphthaldehyde: NAD+ Oxidoreductase
   1-Naphthaldehyde + H2O + NAD+ ⇌ alpha-Naphthoic acid + 2 H+ + NADH  (cytoplasm)
   Genes: WP_004243737.1 or WP_004249769.1 or D491_RS0115035

24. 2-Naphthaldehyde: NAD+ Oxidoreductase
   2-Naphthaldehyde + H2O + NAD+ ⇌ beta-Naphthoic acid + 2 H+ + NADH  (cytoplasm)
   Genes: D491_RS0115035 or WP_004249769.1 or WP_004243737.1

25. Paraoxon Hydrolase
   H2O + Paraoxon ⇌ 4-nitrophenolate + Diethylphosphoric acid + H+  (cytoplasm)
   Genes: WP_012368613.1 or D491_RS0115335

26. Parathion Hydrolase
   H2O + Parathion ⇌ 4-nitrophenolate + Diethylthiophosphoric acid + H+  (cytoplasm)
   Genes: D491_RS0115335 or WP_012368613.1

27. 2-phenyl-1,3-propanediol monocarbamate:NAD+ oxidoreductase
   2-Phenyl-1,3-propanediol monocarbamate + NAD+ ⇌ 3-Carbamoyl-2-phenylpropionaldehyde + H+ + NADH  (cytoplasm)
   Genes: D491_RS0103970 or D491_RS0110605 or WP_004245865.1 or WP_012368518.1 or WP_017628450.1

28. trans-3-Chloro-2-propene-1-ol:NAD+ oxidoreductase
   NAD+ + trans-3-Chloro-2-propene-1-ol ⇌ H+ + NADH + trans-3-Chloroallyl aldehyde  (cytoplasm)
   Genes: D491_RS0110605 or D491_RS0103970 or WP_004245865.1 or WP_012368518.1 or WP_017628450.1

29. 6-thioinosine 5-monophosphate:NAD+ oxidoreductase
   6-Thioinosine 5-monophosphate + H2O + NAD+ ⇌ 6-Thioxanthine 5-monophosphate + H+ + NADH  (cytoplasm)
   Genes: WP_004243391.1

30. ATP:viomycin O-phosphotransferase
   ATP + Viomycin ⇌ ADP + H+ + O-Phosphoviomycin  (cytoplasm)
   Genes: D491_RS0111355 or WP_004245908.1